A KEGG organism pathway
Organism: Lactobacillus delbrueckii subsp. bulgaricus 2038 (Prokaryotes > Bacteria > Bacilli > Lactobacillus)
Projected from a reference pathway through KEGG orthologs, so not all of it need apply to this organism.

## Genes
  LBU_0402: Hypothetical conserved protein [K03426; EC 3.6.1.22]
  LBU_0849: Mevalonate kinase [K00869; EC 2.7.1.36]

This pathway is Peroxisome - Lactobacillus delbrueckii subsp. bulgaricus 2038.
KEGG pathway ldl04146
Class: Cellular Processes > Transport and catabolism

Peroxisomes are essential organelles that play a key role in redox signalling and lipid homeostasis. They contribute to many crucial metabolic processes such as fatty acid oxidation, biosynthesis of ether lipids and free radical detoxification. The biogenesis of peroxisomes starts with the early peroxins PEX3, PEX16 and PEX19 and proceeds via several steps. The import of membrane proteins into peroxisomes needs PEX19 for recognition, targeting and insertion via docking at PEX3. Matrix proteins in the cytosol are recognized by peroxisomal targeting signals (PTS) and transported to the docking complex at the peroxisomal membrane. Peroxisomes' deficiencies lead to severe and often fatal inherited peroxisomal disorders (PD). PDs are usually classified in two groups. The first group is disorders of peroxisome biogenesis which include Zellweger syndrome, and the second group is single peroxisomal enzyme deficiencies.
